One subsystem of PlantCoreMetabolism v2.0.0 (sshameer/DielLeafModeling), a genome-scale metabolic model of an organism or community that the file does not name: 5 reactions.

1. GLUTKIN-RXN:Glutamate 5-kinase, EC 2.7.2.11
   L-Glutamate + 0.35 aATP + 0.65 ATP => 0.91 L-GLUTAMATE-5-P + 0.5 ADP + 0.76 H+ + 0.09 aL-GLUTAMATE-5-P_c + 0.5 aADP  (cytoplasm)

2. SPONTPRO-RXN:NIL
   L GLUTAMATE GAMMA SEMIALDEHYDE <=> H+ + H2O + L-DELTA-PYRROLINE_5-CARBOXYLATE  (mitochondrion)

3. SPONTPRO-RXN:NIL
   L-GLUTAMATE-GAMMA-SEMIALDEHYDE_c <=> L-DELTA1-PYRROLINE-5-CARBOXYLATE_c + H2O  (cytoplasm)

4. PYRROLINECARBREDUCT-RXN:Pyrroline-5-carboxylate reductase, EC 1.5.1.2
   NADH + H+ + L-DELTA1-PYRROLINE-5-CARBOXYLATE_c => L-Proline + NAD  (cytoplasm)

5. PYRROLINECARBREDUCT-RXN:Pyrroline-5-carboxylate reductase, EC 1.5.1.2
   NADPH + H+ + L-DELTA1-PYRROLINE-5-CARBOXYLATE_c => L-Proline + NADP  (cytoplasm)

Subsystem: prolinebiosynthesisI